One subsystem of IAI1 (PaulineGHG/aucomana), a genome-scale metabolic model of an organism or community that the file does not name: 5 reactions and 11 genes.

reaction | equation | compartment | EC | gene rule | PMID
galactose-1-epimerase (mutarotase) | β-D-galactopyranose <-> α-D-galactopyranose | cytosol | - | (ECIAI1_4079) or (ECIAI1_0724) or (ECIAI1_2597) or (ECIAI1_1844) | -
galactokinase | α-D-galactopyranose + ATP <-> H+ + α-D-galactose 1-phosphate + ADP | cytosol | - | (ECIAI1_2120) or (ECIAI1_0725) | -
UDPglucose:alpha-D-galactose-1-phosphate uridylyltransferase | UDP-α-D-glucose + α-D-galactose 1-phosphate <-> UDP-α-D-galactose + α-D-glucopyranose 1-phosphate | cytosol | - | ECIAI1_0726 | -
UDP-galactose-4-epimerase | UDP-α-D-glucose <-> UDP-α-D-galactose | cytosol | - | ECIAI1_2117 and ECIAI1_0727 and ECIAI1_2111 | -
phosphoglucomutase | α-D-glucopyranose 1-phosphate <-> D-glucopyranose 6-phosphate | cytosol | - | ECIAI1_0667 | -

Genes: ECIAI1_4079, ECIAI1_0724, ECIAI1_2597, ECIAI1_1844, ECIAI1_2120, ECIAI1_0725, ECIAI1_0726, ECIAI1_0667, ECIAI1_2117, ECIAI1_0727, ECIAI1_2111

Subsystem: D-galactose degradation I (Leloir pathway)